One subsystem of AGORA2 Enterococcus faecalis TX1346, a genome-scale metabolic model of Enterococcus faecalis TX1346, version 2.01: 67 reactions and 48 genes.

1. dTDP-4-amino-4,6-dideoxy-D-glucose ammonia-lyase(dTDP-3-oxo-4,6-dideoxy-D-glucose-forming)
   dTDP-4-amino-4,6-dideoxy-D-galactose <=> dTDP-3-oxo-4,6-dideoxy-D-glucose + Ammonium  (cytosol)
   Genes: WP_002396154.1 or HMPREF9519_RS14895

2. R07384
   CMP + 2 proton + Plasmenylethanolamine <=> 1-Alkenyl-2-acylglycerol + CDP-ethanolamine(1-)  (cytosol)
   Genes: WP_002395757.1 or HMPREF9519_RS11710

3. CDP-glycerol polyglycerophosphate glycerophosphotransferase
   N-Acetyl-beta-D-mannosaminyl-1,4-N-acetyl-D- glucosaminyldiphosphoundecaprenol + 45 CDPglycerol <=> 45 CMP + 45 proton + Prenol-45n teichoic acid  (cytosol)
   Genes: HMPREF9519_RS05175 and HMPREF9519_RS08140

4. D-alanine-polyphosphoribitol ligase
   45 D-alanine + 45 ATP + Prenol-45n teichoic acid => 45 AMP + 45 Water + 45 Diphosphate + Prenol-45n teichoic acid-alanine substituted  (cytosol)
   Genes: (HMPREF9519_RS03400 or WP_002356389.1) and HMPREF9519_RS03405 and HMPREF9519_RS03395 and HMPREF9519_RS03390

5. Teichoic acid D-alanine substituted export
   Peptidoglycan polymer (n-1 subunits) + Prenol-45n teichoic acid-alanine substituted <=> glycerol teichoic acid (n=45), linked, D-ala substituted + Undecaprenyl phosphate  (cytosol)
   Genes: (HMPREF9519_RS13975 or HMPREF9519_RS08110) and (HMPREF9519_RS08105 or HMPREF9519_RS13970)

6. UDP-N-acetylglucosamine:undecaprenylphosphate N-acetylglucosamine -1-phosphate transferase, EC 2.7.8.33
   UDP-N-acetyl-alpha-D-glucosamine(2-) + Undecaprenyl phosphate => UMP + Undecaprenyl diphospho N-acetyl-glucosamine  (cytosol)
   Genes: HMPREF9519_RS12785

7. Minor teichoic acid synthesis (n=30)
   Water + 30 UDP-N-acetyl-D-galactosamine(2-) + 30 UDPglucose <=> minor teichoic acid (acetylgalactosamine glucose phosphate, n=30) + 30 UDP + 30 UMP  (cytosol)

8. phospho-N-acetylmuramoyl-pentapeptide-transferase (gamma-glutamate), EC 2.7.8.13
   UDP-N-acetylmuramoyl-L-alanyl-gamma-D-glutamyl-L-lysyl-D-alanyl-D-alanine + Undecaprenyl phosphate => Undecaprenyl-diphospho-N-acetylmuramoyl-L-alanyl-gamma-D-glutamyl-L-lysyl-D-alanyl-D-alanine + UMP  (cytosol)
   Genes: WP_002395757.1 or HMPREF9519_RS11710

9. UDP-N-acetylglucosamine-N-acetylmuramyl-(pentapeptide)pyrophosphoryl-undecaprenol N-acetylglucosamine transferase, EC 2.4.1.227
   Undecaprenyl-diphospho-N-acetylmuramoyl-L-alanyl-gamma-D-glutamyl-L-lysyl-D-alanyl-D-alanine + UDP-N-acetyl-alpha-D-glucosamine(2-) => proton + Undecaprenyl-diphospho-N-acetylmuramoyl-(N-acetylglucosamine)-L-alanyl-gamma-D-glutamyl-L-lysyl-D-alanyl-D-alanine + UDP  (cytosol)
   Genes: HMPREF9519_RS11700 or WP_033657897.1

10. glutamine synthetase (uaaGgla), EC 6.3.1.2
   ATP + Ammonium + Undecaprenyl-diphospho-N-acetylmuramoyl-(N-acetylglucosamine)-L-alanyl-gamma-D-glutamyl-L-lysyl-D-alanyl-D-alanine => ADP + proton + hydrogenphosphate + Undecaprenyl-diphospho-N-acetylmuramoyl-(N-acetylglucosamine)-L-alanyl-D-isoglutaminyl-L-lysyl-D-alanyl-D-alanine  (cytosol)
   Genes: HMPREF9519_RS09170

11. phospho-N-acetylmuramoyl-pentapeptide-transferase (meso-2,6-diaminopimelate), EC 2.7.8.13
   Undecaprenyl phosphate + UDP-N-acetylmuramoyl-L-alanyl-D-glutamyl-meso-2,6-diaminopimeloyl-D-alanyl-D-alanine => Undecaprenyl-diphospho-N-acetylmuramoyl-L-alanyl-D-glutamyl-meso-2,6-diaminopimeloyl-D-alanyl-D-alanine + UMP  (cytosol)
   Genes: HMPREF9519_RS11710 or WP_002395757.1

12. UDP-N-acetylglucosamine-N-acetylmuramyl-(pentapeptide)pyrophosphoryl-undecaprenol N-acetylglucosamine transferase, EC 2.4.1.227
   UDP-N-acetyl-alpha-D-glucosamine(2-) + Undecaprenyl-diphospho-N-acetylmuramoyl-L-alanyl-D-glutamyl-meso-2,6-diaminopimeloyl-D-alanyl-D-alanine => proton + Undecaprenyl-diphospho-N-acetylmuramoyl-(N-acetylglucosamine)-L-ala-D-glu-meso-2,6-diaminopimeloyl-D-ala-D-ala + UDP  (cytosol)
   Genes: WP_033657897.1 or HMPREF9519_RS11700

13. glutamine synthetase (uaagmda), EC 6.3.1.2
   ATP + Ammonium + Undecaprenyl-diphospho-N-acetylmuramoyl-(N-acetylglucosamine)-L-ala-D-glu-meso-2,6-diaminopimeloyl-D-ala-D-ala => ADP + proton + hydrogenphosphate + Undecaprenyl-diphospho-N-acetylmuramoyl-(N-acetylglucosamine)-L-alanyl-D-glutaminyl-meso-2,6-diaminopimeloyl-D-alanyl-D-alanine  (cytosol)
   Genes: HMPREF9519_RS09170

14. Peptidoglycan subunit synthesis
   Peptidoglycan polymer (n-1 subunits) + proton + Undecaprenyl-diphospho-N-acetylmuramoyl-(N-acetylglucosamine)-L-ala-D-glu-meso-2,6-diaminopimeloyl-D-ala-D-ala => Peptidoglycan polymer (n subunits) + Carbon dioxide + Undecaprenyl diphosphate  (cytosol)
   Genes: HMPREF9519_RS08250 or HMPREF9519_RS05055 or HMPREF9519_RS16835

15. undecaprenyl-diphosphatase, EC 3.6.1.27
   Water + Undecaprenyl diphosphate => proton + hydrogenphosphate + Undecaprenyl phosphate  (cytosol)
   Genes: WP_002356708.1 or HMPREF9519_RS10200

16. Teichoic acid glucose substituted export
   Peptidoglycan polymer (n-1 subunits) + Prenol-45n teichoic acid-glucose substituted <=> glycerol teichoic acid (n=45), linked, glucose substituted + Undecaprenyl phosphate  (cytosol)
   Genes: (HMPREF9519_RS13970 or HMPREF9519_RS08105) and (HMPREF9519_RS08110 or HMPREF9519_RS13975)

17. Teichoic acid unsubstituted export
   Peptidoglycan polymer (n-1 subunits) + Prenol-45n teichoic acid <=> glycerol teichoic acid (n=45), linked, unsubstituted + Undecaprenyl phosphate  (cytosol)
   Genes: (HMPREF9519_RS08110 or HMPREF9519_RS13975) and (HMPREF9519_RS13970 or HMPREF9519_RS08105)

18. Polyglycerol-phosphate alpha-glucosyltransferase
   Prenol-45n teichoic acid + 45 UDPglucose <=> 45 proton + Prenol-45n teichoic acid-glucose substituted + 45 UDP  (cytosol)

19. Ethanolamine ammonia-lyase, EC 4.3.1.7
   Ethanolamine => Acetaldehyde + Ammonium  (cytosol)
   Genes: HMPREF9519_RS16115 or (HMPREF9519_RS16120 or WP_002363986.1) or (HMPREF9519_RS09865 or WP_002356808.1)

20. glucosamine-1-phosphate N-acetyltransferase, EC 2.3.1.157
   Acetyl-CoA + D-Glucosamine 1-phosphate => N-Acetyl-D-glucosamine 1-phosphate + Coenzyme A + proton  (cytosol)
   Genes: 749516.3.765_5_4.peg

21. glutamine synthetase (uaaAgld), EC 6.3.1.2
   ATP + Ammonium + Undecaprenyl-diphospho-N-acetylmuramoyl-(N-acetylglucosamine)-L-alanyl-D-glutamyl-L-lysyl-D-alanyl-D-alanine => ADP + proton + hydrogenphosphate + Undecaprenyl-diphospho-N-acetylmuramoyl-(N-acetylglucosamine)-L-alanyl-D-glutaminyl-L-lysyl-D-alanyl-D-alanine  (cytosol)
   Genes: HMPREF9519_RS09170

22. Hexadecanoyl(palmitoyl)-glycerol-3-phosphate O-acyltransferase
   Glycerol 3-phosphate + fa6coa,Iso-C16:0 CoA Isohexadecanoyl-CoA <=> 1-hexadecanoyl-sn-glycerol 3-phosphate + Coenzyme A  (cytosol)
   Genes: WP_002360243.1 or (HMPREF9519_RS16060 and HMPREF9519_RS13115)

23. isoheptadecanoyl-UDP-glucosyltransferase (monoglucosyl)
   1,2-Diisoheptadecanoyl-sn-glycerol + UDPglucose <=> proton + Monoglucosyl-1,2 diisoheptadecanoylglycerol + UDP  (cytosol)

24. isoheptadecanoyl-UDP-glucosyltransferase (diglucosyl)
   Monoglucosyl-1,2 diisoheptadecanoylglycerol + UDPglucose <=> Diglucosyl-1,2 diisoheptadecanoylglycerol + proton + UDP  (cytosol)

25. isoheptadecanoyl-lipoteichoic acid synthesis (n=24), linked, unsubstituted, EC 2.7.8.12
   24 CDPglycerol + Diglucosyl-1,2 diisoheptadecanoylglycerol <=> 24 CMP + 24 proton + Isoheptadecanoyllipoteichoic acid (n=24), linked, unsubstituted  (cytosol)
   Genes: HMPREF9519_RS08140

26. Isoheptadecanoyl-lipoteichoic acid synthesis n=24 linked glucose substituted
   Isoheptadecanoyllipoteichoic acid (n=24), linked, unsubstituted + 24 UDPglucose <=> 24 proton + Isoheptadecanoyllipoteichoic acid (n=24), linked, glucose substituted + 24 UDP  (cytosol)

27. Isoheptadecanoyl-lipoteichoic acid synthesis n=24 unlinked D-alanine substituted
   24 D-alanine + 24 ATP + Isoheptadecanoyllipoteichoic acid (n=24), linked, unsubstituted => 24 AMP + 24 Water + Isoheptadecanoyllipoteichoic acid (n=24), linked, D-alanine substituted + 24 Diphosphate  (cytosol)
   Genes: HMPREF9519_RS03405

28. isoheptadecanoyl-lipoteichoic acid synthesis (n=24), linked, N-acetylglucosamine substituted, EC 2.7.8.-
   Isoheptadecanoyllipoteichoic acid (n=24), linked, unsubstituted + 24 UDP-N-acetyl-alpha-D-glucosamine(2-) <=> 24 proton + Isoheptadecanoyllipoteichoic acid (n=24), linked, N-acetyl-D-glucosamine + 24 UDP  (cytosol)
   Genes: HMPREF9519_RS12785

29. phosphoglucosamine mutase, EC 5.4.2.10
   D-Glucosamine 1-phosphate <=> D-Glucosamine 6-phosphate  (cytosol)
   Genes: 749516.3.1143_3.peg or 749516.3.1337_3.peg or 749516.3.966_3.peg

30. Stearoyl-glycerol-3-phosphate O-acyltransferase
   Glycerol 3-phosphate + Stearoyl-CoA (n-C18:0CoA) => 1-octadecanoyl-sn-glycerol 3-phosphate + Coenzyme A  (cytosol)
   Genes: WP_002360243.1 or (HMPREF9519_RS13115 and HMPREF9519_RS16060)

31. Stearoyl-UDP-glucosyltransferase monoglucosyl
   1,2-Diacyl-sn-glycerol (dioctadecanoyl, n-C18:0) + UDPglucose => proton + Monoglucosyl-1,2 distearoylglycerol + UDP  (cytosol)

32. Stearoyl-UDP-glucosyltransferase diglucosyl
   Monoglucosyl-1,2 distearoylglycerol + UDPglucose => Diglucosyl-1,2 distearoylglycerol + proton + UDP  (cytosol)

33. stearoyl-lipoteichoic acid synthesis (n=24), linked, unsubstituted, EC 2.7.8.12
   24 CDPglycerol + Diglucosyl-1,2 distearoylglycerol <=> 24 CMP + 24 proton + Stearoyllipoteichoic acid (n=24), linked, unsubstituted  (cytosol)
   Genes: HMPREF9519_RS08140

34. Stearoyl-lipoteichoic acsd synthesis n=24 linked glucose substituted
   Stearoyllipoteichoic acid (n=24), linked, unsubstituted + 24 UDPglucose <=> 24 proton + Stearoyllipoteichoic acid (n=24), linked, glucose substituted + 24 UDP  (cytosol)

35. Stearoyl-lipoteichoic acid synthesis n=24 unlinked D-alanine substituted
   24 D-alanine + 24 ATP + Stearoyllipoteichoic acid (n=24), linked, unsubstituted => 24 AMP + 24 Water + 24 Diphosphate + Stearoyllipoteichoic acid (n=24), linked, D-alanine substituted  (cytosol)
   Genes: HMPREF9519_RS03405

36. stearoyl-lipoteichoic acid synthesis (n=24), linked, N-acetylglucosamine substituted, EC 2.7.8.-
   Stearoyllipoteichoic acid (n=24), linked, unsubstituted + 24 UDP-N-acetyl-alpha-D-glucosamine(2-) <=> 24 proton + Stearoyllipoteichoic acid (n=24), linked, N-acetyl-D-glucosamine + 24 UDP  (cytosol)
   Genes: HMPREF9519_RS12785

37. Tetradecanoyl-CoA(myristoyl)-glycerol-3-phosphate O-acyltransferase
   Glycerol 3-phosphate + Tetradecanoyl-CoA (n-C14:0CoA) <=> 1-tetradecanoyl-sn-glycerol 3-phosphate + Coenzyme A  (cytosol)
   Genes: WP_002360243.1 or (HMPREF9519_RS16060 and HMPREF9519_RS13115)

38. DTDP-4-Dehydrorhamnose 3, 5-Epimerase, EC 5.1.3.13
   dTDP-4-dehydro-6-deoxy-alpha-D-glucose(2-) => dTDP-4-dehydro-6-deoxy-L-mannose(2-)  (cytosol)
   Genes: WP_002356893.1 or HMPREF9519_RS12810

39. myristoyl-lipoteichoic acid synthesis (n=24), linked, unsubstituted, EC 2.7.8.12
   24 CDPglycerol + Diglucosyl-1,2 dimyristoylglycerol <=> 24 CMP + 24 proton + Myristoyllipoteichoic acid (n=24), linked, unsubstituted  (cytosol)
   Genes: HMPREF9519_RS08140

40. Myristoyl-lipoteichoic acid synthesis n=24 unlinked D-alanine substituted
   24 D-alanine + 24 ATP + Myristoyllipoteichoic acid (n=24), linked, unsubstituted => 24 AMP + 24 Water + Myristoyllipoteichoic acid (n=24), linked, D-alanine substituted + 24 Diphosphate  (cytosol)
   Genes: HMPREF9519_RS03405

41. myristoyl-lipoteichoic acid synthesis (n=24), linked, N-acetylglucosamine substituted, EC 2.7.8.-
   Myristoyllipoteichoic acid (n=24), linked, unsubstituted + 24 UDP-N-acetyl-alpha-D-glucosamine(2-) <=> 24 proton + Myristoyllipoteichoic acid (n=24), linked, N-acetyl-D-glucosamine + 24 UDP  (cytosol)
   Genes: HMPREF9519_RS12785

42. palmitoyl-lipoteichoic acid synthesis (n=24), linked, unsubstituted, EC 2.7.8.12
   24 CDPglycerol + Diglucosyl-1,2 dipalmitoylglycerol <=> 24 CMP + 24 proton + Palmitoyllipoteichoic acid (n=24), linked, unsubstituted  (cytosol)
   Genes: HMPREF9519_RS08140

43. Palmitoyl-lipoteichoic acid synthesis n=24 unlinked D-alanine substituted
   24 D-alanine + 24 ATP + Palmitoyllipoteichoic acid (n=24), linked, unsubstituted => 24 AMP + 24 Water + Palmitoyllipoteichoic acid (n=24), linked, D-alanine substituted + 24 Diphosphate  (cytosol)
   Genes: HMPREF9519_RS03405

44. palmitoyl-lipoteichoic acid synthesis (n=24), linked, N-acetylglucosamine substituted, EC 2.7.8.-
   Palmitoyllipoteichoic acid (n=24), linked, unsubstituted + 24 UDP-N-acetyl-alpha-D-glucosamine(2-) <=> 24 proton + Palmitoyllipoteichoic acid (n=24), linked, N-acetyl-D-glucosamine + 24 UDP  (cytosol)
   Genes: HMPREF9519_RS12785

45. anteisopentadecanoyl-lipoteichoic acid synthesis (n=24), linked, unsubstituted, EC 2.7.8.12
   24 CDPglycerol + Diglucosyl-1,2 dianteisopentadecanoylglycerol <=> Anteisopentadecanoyllipoteichoic acid (n=24), linked, unsubstituted + 24 CMP + 24 proton  (cytosol)
   Genes: HMPREF9519_RS08140

46. Anteisopentadecanoyl-lipoteichoic acid synthesis n=24 unlinked D-alanine substituted
   Anteisopentadecanoyllipoteichoic acid (n=24), linked, unsubstituted + 24 D-alanine + 24 ATP => Anteisopentadecanoyllipoteichoic acid (n=24), linked, D-alanine substituted + 24 AMP + 24 Water + 24 Diphosphate  (cytosol)
   Genes: HMPREF9519_RS03405

47. anteisopentadecanoyl-lipoteichoic acid synthesis (n=24), linked, N-acetylglucosamine substituted, EC 2.7.8.-
   Anteisopentadecanoyllipoteichoic acid (n=24), linked, unsubstituted + 24 UDP-N-acetyl-alpha-D-glucosamine(2-) <=> Anteisopentadecanoyllipoteichoic acid (n=24), linked, N-acetyl-D-glucosamine + 24 proton + 24 UDP  (cytosol)
   Genes: HMPREF9519_RS12785

48. anteisoheptadecanoyl-lipoteichoic acid synthesis (n=24), linked, unsubstituted, EC 2.7.8.12
   24 CDPglycerol + Diglucosyl-1,2 dianteisoheptadecanoylglycerol <=> Anteisoheptadecanoyllipoteichoic acid (n=24), linked, unsubstituted + 24 CMP + 24 proton  (cytosol)
   Genes: HMPREF9519_RS08140

49. Anteisoheptadecanoyl-lipoteichoic acid synthesis n=24 linked glucose substituted
   Anteisoheptadecanoyllipoteichoic acid (n=24), linked, unsubstituted + 24 UDPglucose <=> Anteisoheptadecanoyllipoteichoic acid (n=24), linked, glucose substituted + 24 proton + 24 UDP  (cytosol)

50. Anteisoheptadecanoyl-lipoteichoic acid synthesis n=24 unlinked D-alanine substituted
   Anteisoheptadecanoyllipoteichoic acid (n=24), linked, unsubstituted + 24 D-alanine + 24 ATP => Anteisoheptadecanoyllipoteichoic acid (n=24), linked, D-alanine substituted + 24 AMP + 24 Water + 24 Diphosphate  (cytosol)
   Genes: HMPREF9519_RS03405

51. anteisoheptadecanoyl-lipoteichoic acid synthesis (n=24), linked, N-acetylglucosamine substituted, EC 2.7.8.-
   Anteisoheptadecanoyllipoteichoic acid (n=24), linked, unsubstituted + 24 UDP-N-acetyl-alpha-D-glucosamine(2-) <=> Anteisoheptadecanoyllipoteichoic acid (n=24), linked, N-acetyl-D-glucosamine + 24 proton + 24 UDP  (cytosol)
   Genes: HMPREF9519_RS12785

52. isotetradecanoyl-lipoteichoic acid synthesis (n=24), linked, unsubstituted, EC 2.7.8.12
   24 CDPglycerol + Diglucosyl-1,2 diisotetradecanoylglycerol <=> 24 CMP + 24 proton + Isotetradecanoyllipoteichoic acid (n=24), linked, unsubstituted  (cytosol)
   Genes: HMPREF9519_RS08140

53. Isotetradecanoyl-lipoteichoic acid synthesis n=24 unlinked D-alanine substituted
   24 D-alanine + 24 ATP + Isotetradecanoyllipoteichoic acid (n=24), linked, unsubstituted => 24 AMP + 24 Water + Isotetradecanoyllipoteichoic acid (n=24), linked, D-alanine substituted + 24 Diphosphate  (cytosol)
   Genes: HMPREF9519_RS03405

54. isotetradecanoyl-lipoteichoic acid synthesis (n=24), linked, N-acetylglucosamine substituted, EC 2.7.8.-
   Isotetradecanoyllipoteichoic acid (n=24), linked, unsubstituted + 24 UDP-N-acetyl-alpha-D-glucosamine(2-) <=> 24 proton + Isotetradecanoyllipoteichoic acid (n=24), linked, N-acetyl-D-glucosamine + 24 UDP  (cytosol)
   Genes: HMPREF9519_RS12785

55. isopentadecanoyl-lipoteichoic acid synthesis (n=24), linked, unsubstituted, EC 2.7.8.12
   24 CDPglycerol + Diglucosyl-1,2 diisopentadecanoylglycerol <=> 24 CMP + 24 proton + Isopentadecanoyllipoteichoic acid (n=24), linked, unsubstituted  (cytosol)
   Genes: HMPREF9519_RS08140

56. Isopentadecanoyl-lipoteichoic acid synthesis n=24 unlinked D-alanine substituted
   24 D-alanine + 24 ATP + Isopentadecanoyllipoteichoic acid (n=24), linked, unsubstituted => 24 AMP + 24 Water + Isopentadecanoyllipoteichoic acid (n=24), linked, D-alanine substituted + 24 Diphosphate  (cytosol)
   Genes: HMPREF9519_RS03405

57. isopentadecanoyl-lipoteichoic acid synthesis (n=24), linked, N-acetylglucosamine substituted, EC 2.7.8.-
   Isopentadecanoyllipoteichoic acid (n=24), linked, unsubstituted + 24 UDP-N-acetyl-alpha-D-glucosamine(2-) <=> 24 proton + Isopentadecanoyllipoteichoic acid (n=24), linked, N-acetyl-D-glucosamine + 24 UDP  (cytosol)
   Genes: HMPREF9519_RS12785

58. isohexadecanoyl-lipoteichoic acid synthesis (n=24), linked, unsubstituted, EC 2.7.8.12
   24 CDPglycerol + Diglucosyl-1,2 diisohexadecanoylglycerol <=> 24 CMP + 24 proton + Isohexadecanoyllipoteichoic acid (n=24), linked, unsubstituted  (cytosol)
   Genes: HMPREF9519_RS08140

59. Isohexadecanoyl-lipoteichoic acid synthesis n=24 unlinked D-alanine substituted
   24 D-alanine + 24 ATP + Isohexadecanoyllipoteichoic acid (n=24), linked, unsubstituted => 24 AMP + 24 Water + Isohexadecanoyllipoteichoic acid (n=24), linked, D-alanine substituted + 24 Diphosphate  (cytosol)
   Genes: HMPREF9519_RS03405

60. isohexadecanoyl-lipoteichoic acid synthesis (n=24), linked, N-acetylglucosamine substituted, EC 2.7.8.-
   Isohexadecanoyllipoteichoic acid (n=24), linked, unsubstituted + 24 UDP-N-acetyl-alpha-D-glucosamine(2-) <=> 24 proton + Isohexadecanoyllipoteichoic acid (n=24), linked, N-acetyl-D-glucosamine + 24 UDP  (cytosol)
   Genes: HMPREF9519_RS12785

61. UDP-N-acetylenolpyruvoylglucosamine reductase, EC 1.1.1.158
   proton + Nicotinamide adenine dinucleotide phosphate - reduced + UDP-N-acetyl-3-O-(1-carboxyvinyl)-D-glucosamine => Nicotinamide adenine dinucleotide phosphate + UDP-N-acetylmuramate  (cytosol)
   Genes: WP_002395349.1 or HMPREF9519_RS03465 or WP_002356404.1

62. UDP-N-acetylmuramoyl-L-alanine synthetase, EC 6.3.2.8
   L-alanine + ATP + UDP-N-acetylmuramate => ADP + proton + hydrogenphosphate + UDP-N-acetylmuramoyl-L-alanine  (cytosol)
   Genes: HMPREF9519_RS06675

63. UDP-N-acetylmuramoyl-L-alanyl-D-glutamate synthetase, EC 6.3.2.9
   ATP + D-Glutamate + UDP-N-acetylmuramoyl-L-alanine => ADP + proton + hydrogenphosphate + UDP-N-acetylmuramoyl-L-alanyl-D-glutamate  (cytosol)
   Genes: HMPREF9519_RS11705 or WP_002395756.1

64. UDP-N-acetylmuramoyl-L-alanyl-D-glutamate:L-lysine ligase
   ATP + L-lysine + UDP-N-acetylmuramoyl-L-alanyl-D-glutamate <=> ADP + proton + hydrogenphosphate + UDP-N-acetylmuramoyl-L-alanyl-alpha-D-glutamyl-L-lysine  (cytosol)
   Genes: WP_002425449.1 or HMPREF9519_RS08525

65. UDP-N-acetylmuramoyl-L-alanyl-D-glutamyl-meso-2,6-diaminopimelate synthetase, EC 6.3.2.13
   meso-2,6-Diaminoheptanedioate + ATP + UDP-N-acetylmuramoyl-L-alanyl-D-glutamate => ADP + proton + hydrogenphosphate + UDP-N-acetylmuramoyl-L-alanyl-D-gamma-glutamyl-meso-2,6-diaminopimelate  (cytosol)
   Genes: WP_002425433.1

66. UDP-N-acetylmuramoyl-L-alanyl-D-glutamyl-meso-2,6-diaminopimeloyl-D-alanyl-D-alanine synthetase, EC 6.3.2.15
   D-Alanyl-D-alanine + ATP + UDP-N-acetylmuramoyl-L-alanyl-D-gamma-glutamyl-meso-2,6-diaminopimelate => ADP + proton + hydrogenphosphate + UDP-N-acetylmuramoyl-L-alanyl-D-glutamyl-meso-2,6-diaminopimeloyl-D-alanyl-D-alanine  (cytosol)

67. Undecaprenyl diphosphate synthase, EC 2.5.1.31
   Farnesyl diphosphate + 8 Isopentenyl diphosphate => 8 Diphosphate + Undecaprenyl diphosphate  (cytosol)
   Genes: HMPREF9519_RS15235

Subsystem: Cell wall biosynthesis